Fatty acid oxidation in Pseudomonas aeruginosa 152504
Subsystem of AGORA2 Pseudomonas aeruginosa 152504, a genome-scale metabolic model of Pseudomonas aeruginosa 152504, version 2.01. It holds 9 reactions and 20 genes.
Reactions are grouped by the subsystem they have in other AGORA2 strains.

reaction | equation | compartment | EC | gene rule | PMID
acetyl-CoA C-acyltransferase (butanoyl-CoA) (r) | Acetyl-CoA + Butanoyl-CoA <=> 3-Oxohexanoyl-CoA + CoA | cytoplasm | 2.3.1.16 | PA15_RS28655 or PA15_RS23285 or PA15_RS00465 or PA15_RS03505 or PA15_RS08155 or PA15_RS01445 or PA15_RS03130 or PA15_RS05815 or PA15_RS27135 or PA15_RS03130 or PA15_RS06410 or PA15_RS05815 or PA15_RS27135 or PA15_RS23285 or PA15_RS11995 or PA15_RS00465 or PA15_RS03505 or PA15_RS01445 or PA15_RS08155 | -
acetyl-CoA C-acyltransferase (hexanoyl-CoA) (r) | Acetyl-CoA + Hexanoyl-CoA (n-C6:0CoA) <=> 3-Oxooctanoyl-CoA + CoA | cytoplasm | 2.3.1.16 | PA15_RS05815 or PA15_RS27135 or PA15_RS03130 or PA15_RS08155 or PA15_RS01445 or PA15_RS03505 or PA15_RS00465 or PA15_RS28655 or PA15_RS23285 | -
acetyl-CoA C-acyltransferase (octanoyl-CoA) (r) | Acetyl-CoA + Octanoyl-CoA (n-C8:0CoA) <=> 3-Oxodecanoyl-CoA + CoA | cytoplasm | 2.3.1.16 | PA15_RS05815 or PA15_RS27135 or PA15_RS03130 or PA15_RS01445 or PA15_RS08155 or PA15_RS03505 or PA15_RS23285 or PA15_RS00465 or PA15_RS28655 | -
acetyl-CoA C-acyltransferase (decanoyl-CoA) (r) | Acetyl-CoA + Decanoyl-CoA (n-C10:0CoA) <=> 3-Oxododecanoyl-CoA + CoA | cytoplasm | 2.3.1.16 | PA15_RS05815 or PA15_RS27135 or PA15_RS03130 or PA15_RS01445 or PA15_RS08155 or PA15_RS28655 or PA15_RS23285 or PA15_RS00465 or PA15_RS03505 | -
acetyl-CoA C-acyltransferase (dodecanoyl-CoA) (r) | Acetyl-CoA + Dodecanoyl-CoA (n-C12:0CoA) <=> 3-Oxotetradecanoyl-CoA + CoA | cytoplasm | 2.3.1.16 | PA15_RS08155 or PA15_RS01445 or PA15_RS03505 or PA15_RS28655 or PA15_RS23285 or PA15_RS00465 or PA15_RS27135 or PA15_RS05815 or PA15_RS03130 | -
acetyl-CoA C-acyltransferase (tetradecanoyl-CoA) (r) | Acetyl-CoA + Tetradecanoyl-CoA (n-C14:0CoA) <=> 3-oxopalmitoyl-CoA(4-) + CoA | cytoplasm | 2.3.1.16 | PA15_RS00465 or PA15_RS28655 or PA15_RS23285 or PA15_RS03505 or PA15_RS08155 or PA15_RS01445 or PA15_RS03130 or PA15_RS27135 or PA15_RS05815 | -
Acetyl Coenzyme A Carboxylase | Acetyl-CoA + ATP + Bicarbonate => ADP + H+ + Malonyl-CoA + phosphate | cytoplasm | 6.4.1.2 | PA15_RS29465 or PA15_RS14920 or PA15_RS14925 | -
Malonyl Coenzyme A-Acp Transacylase | acyl carrier protein + Malonyl-CoA <=> CoA + Malonyl-[acyl-carrier protein] | cytoplasm | 2.3.1.85 | PA15_RS03275 or PA15_RS18685 | -
Acetyl Coenzyme A Acp Transacylase | acyl carrier protein + Acetyl-CoA <=> Acetyl-ACP + CoA | cytoplasm | 2.3.1.38 | (PA15_RS05195 or PA15_RS04945) and (PA15_RS03260 or PA15_RS25500) | -